Steroid metabolism in Homo sapiens
Subsystem of blankName (saracardoso/Metabolic_Models), a genome-scale metabolic model of Homo sapiens. It holds 73 reactions and 92 genes.

- 3alpha,7alpha,12alpha-trihydroxy-5beta-cholest-24-enoyl-CoA + H2O -> (24R,25R)3alpha,7alpha,12alpha,24-tetrahydroxy-5beta-cholestanoyl-CoA in the mitochondria. MAR01644 (EC 4.2.1.107), encoded by ACAA1 and EHHADH and HSD17B4. PMID 10709654.
- (24R,25R)3alpha,7alpha,12alpha,24-tetrahydroxy-5beta-cholestanoyl-CoA + NAD+ <-> 3alpha,7alpha,12alpha-trihydroxy-5beta-24-oxocholestanoyl-CoA + H+ + NADH in the mitochondria. MAR01651 (EC 1.1.1.35, 1.1.1.211), encoded by HSD17B10 and HADHA and HADH. PMID 10709654.
- cholesterol-sulfate + H2O -> cholesterol + H+ + sulfate in the cytosol. MAR01920 (EC 3.1.6.2), encoded by STS. PMID 1606923, 10049998. Closed in the default model.
- cholesterol + STAR -> cholesterol-STAR in the cytosol. MAR01924, encoded by STARD7 or STARD8 or STARD13 or STAR or STARD9 or STARD4 or STARD5 or STARD6 or STARD10. PMID 15897605. Closed in the default model.
- cholesterol-STAR -> cholesterol + STAR in the mitochondria. MAR01926, no gene assigned. PMID 16973755. Closed in the default model.
- cholesterol + H+ + NADPH + O2 -> 22beta-hydroxycholesterol + H2O + NADP+ in the mitochondria. MAR01927 (EC 1.14.13.-), encoded by COQ6 or CYP2E1 or CYP4V2. PMID 9578606, 3024157. Closed in the default model.
- 22beta-hydroxycholesterol + H+ + NADPH + O2 -> 20alpha,22beta dihydroxycholesterol + H2O + NADP+ in the mitochondria. MAR01928 (EC 1.14.15.16), encoded by CYP11A1. PMID 3024157, 9578606. Closed in the default model.
- 20alpha,22beta dihydroxycholesterol + H+ + NADPH + O2 -> 2 H2O + isocaproic-aldehyde + NADP+ + pregnenolone in the mitochondria. MAR01929 (EC 1.14.15.16), encoded by CYP11A1. PMID 9578606, 3024157. Closed in the default model.
- cholesterol + H+ + NADPH + 2 O2 -> 2 H2O + isocaproic-aldehyde + NADP+ + pregnenolone in the mitochondria. MAR07935 (EC 1.14.15.6), encoded by CYP11A1.
- H+ + NADPH + O2 + pregnenolone -> 21-hydroxypregnenolone + H2O + NADP+ in the cytosol. Formation of 21-hydroxypregnenolone (EC 1.14.99.10), encoded by CYP21A2. Closed in the default model.
- 21-hydroxypregnenolone + NAD+ -> 11-deoxycorticosterone + H+ + NADH in the cytosol. Formation of 11-deoxycorticosterone (EC 1.1.1.145, 5.3.3.1), encoded by HSD3B1 or HSD3B2.
- 17alpha-hydroxypregnenolone + H+ + NADPH + O2 -> 17alpha,21-dihydroxypregnenolone + H2O + NADP+ in the cytosol. MAR01948 (EC 1.14.99.10), encoded by CYP21A2. Closed in the default model.
- 17alpha,21-dihydroxypregnenolone + NAD+ -> 11-deoxycortisol + H+ + NADH in the cytosol. MAR01949 (EC 1.1.1.145, 5.3.3.1), encoded by HSD3B1 or HSD3B2. Closed in the default model.
- cortisol + H2O + NADP+ -> 21-deoxycortisol + H+ + NADPH + O2 in the cytosol. MAR01990 (EC 1.14.99.10), encoded by CYP21A2.
- 21-deoxycortisol + H2O + NADP+ -> 11beta-hydroxyprogesterone + H+ + NADPH + O2 in the cytosol. MAR01991 (EC 1.14.99.9), encoded by CYP17A1.
- 11beta-hydroxyprogesterone + H+ + NADPH + O2 -> corticosterone + H2O + NADP+ in the cytosol. MAR01992 (EC 1.14.99.10), encoded by CYP21A2.
- 3alpha-hydroxy-5alpha-pregnan-20-one + NADP+ -> 5alpha-pregnane-3,20-dione + H+ + NADPH in the cytosol. MAR02003 (EC 1.1.1.213), encoded by AKR1C2 or AKR1C1 or AKR1C3 or AKR1C4. Closed in the default model.
- 5alpha-pregnane-3,20-dione + NADP+ <-> H+ + NADPH + progesterone in the cytosol. MAR02002 (EC 1.3.1.30), encoded by SRD5A3 or SRD5A1 or SRD5A2.
- H+ + NADPH + O2 + progesterone -> 11beta-hydroxyprogesterone + H2O + NADP+ in the cytosol. MAR01993 (EC 1.14.15.4), encoded by CYP11B1 or CYP11B2. Closed in the default model.
- H+ + NADPH + O2 + progesterone -> 11-deoxycorticosterone + H2O + NADP+ in the cytosol. MAR02007 (EC 1.14.99.10), encoded by CYP21A2. PMID 3487786, 3038528. Closed in the default model.
- H+ + NADPH + progesterone -> 20alpha-hydroxy-4-pregnen-3-one + NADP+ in the cytosol. MAR07976, encoded by AKR1C1.
- 20alpha-hydroxy-4-pregnen-3-one + NAD+ -> H+ + NADH + progesterone in the cytosol. MAR10066, encoded by AKR1C1. PMID 11013348, 6935192, 10557352, 8172618. Closed in the default model.
- 5alpha-pregnane-3,20-dione + H+ + NADH <-> allopregnanolone + NAD+ in the cytosol. MAR02004 (EC 1.1.1.50), encoded by AKR1C4. PMID 12416991.
- allopregnanolone + H+ + NADH + O2 -> 21-hydroxyallopregnanolone + H2O + NAD+ in the cytosol. MAR02005 (EC 1.14.99.10), encoded by CYP21A2. PMID 12376740.
- 11-deoxycorticosterone + H+ + NADPH + O2 -> corticosterone + H2O + NADP+ in the mitochondria. MAR02009 (EC 1.14.15.4), encoded by CYP11B1 or CYP11B2. PMID 2592361, 1741400. Closed in the default model.
- corticosterone + H+ + NADPH + O2 -> 18-hydroxycorticosterone + H2O + NADP+ in the mitochondria. MAR02010 (EC 1.14.15.5), encoded by CYP11B2. PMID 2592361, 2256920. Closed in the default model.
- 18-hydroxycorticosterone + H+ + NADPH + O2 -> aldosterone + 2 H2O + NADP+ in the mitochondria. MAR02011 (EC 1.14.15.5), encoded by CYP11B2. PMID 2592361, 2256920. Closed in the default model.
- bilirubin + 2 UDP-glucuronate -> bilirubin-bisglucuronoside + 2 UDP in the endoplasmic reticulum. MAR04766 (EC 2.4.1.17), encoded by UGT2B10 or UGT2A3 or UGT2B28 or UGT3A1 or UGT2B4 or UGT1A6 or UGT3A2 or UGT2B7 or UGT2A1 or UGT2B15 or UGT2B17 or UGT2B11 or UGT1A5 or UGT1A9 or UGT1A1 or UGT1A8 or UGT1A10 or UGT1A3 or UGT1A7 or UGT1A4. PMID 10575553, 12920162, 16399341. Closed in the default model.
- 2 3,5-diiodo-L-tyrosine + H2O2 -> dehydroalanine + 2 H2O + thyroxine in the cytosol. MAR06795 (EC 1.11.1.8), encoded by TPO. Closed in the default model.
- 3,5-diiodo-L-tyrosine + 3-iodo-L-tyrosine + H2O2 -> dehydroalanine + 2 H2O + triiodothyronine in the cytosol. MAR06796 (EC 1.11.1.8), encoded by TPO. Closed in the default model.
- NAD+ + pregnenolone -> H+ + NADH + progesterone in the cytosol. MAR07930 (EC 5.3.3.1), encoded by HSD3B1 or HSD3B2.
- 11-deoxycorticosterone + H+ + NADPH + 2 O2 -> aldosterone + 2 H2O + NADP+ in the mitochondria. MAR07934 (EC 1.14.15.5), encoded by CYP11B2.
- 17alpha-hydroxypregnenolone + H+ + NADPH + 0.5 O2 -> acetaldehyde + dehydroepiandrosterone + H2O + NADP+ in the endoplasmic reticulum. MAR07936 (EC 1.14.99.9), encoded by CYP17A1. Closed in the default model.
- dehydroepiandrosterone + NAD+ -> 4-androstene-3,17-dione + H+ + NADH in the endoplasmic reticulum. MAR07954 (EC 5.3.3.1), encoded by HSD3B1 or HSD3B2.
- 4-androstene-3,17-dione + NADPH + 2 O2 -> estrone + formate + 2 H2O + NADP+ in the endoplasmic reticulum. MAR07940, encoded by CYP3A43 or CYP2D6 or CYP3A5 or CYP2C18 or CYP2E1 or CYP2J2 or CYP19A1 or CYP1B1 or CYP2C9 or CYP2C8 or CYP1A1 or CYP1A2 or CYP4B1 or CYP2U1 or CYP3A4 or CYP3A7 or CYP2S1 or CYP4F11 or CYP4Z1 or CYP4F12 or CYP4X1 or CYP4F8 or CYP2B6 or CYP2F1 or CYP2A13 or CYP2A7 or CYP2A6 or CYP3A7-CYP3A51P.
- estrone + UDP-glucuronate -> estrone-glucuronide + UDP in the endoplasmic reticulum. MAR07962 (EC 2.4.1.17), encoded by UGT1A1 or UGT1A8 or UGT1A10. Closed in the default model.
- estrone + H+ + NADH -> estradiol-17beta + NAD+ in the endoplasmic reticulum. MAR07968 (EC 1.1.1.62, 1.1.1.64), encoded by HSD17B6 or HSD17B2 or HSD17B1 or HSD17B7 or HSD17B12 or HSD17B11 or HSD17B8. Closed in the default model.
- estradiol-17beta + UDP-glucuronate -> estradiol-17beta 3-glucuronide + UDP in the endoplasmic reticulum. MAR07648 (EC 2.4.1.17), encoded by UGT2B10 or UGT2A3 or UGT2B28 or UGT3A1 or UGT2B4 or UGT1A6 or UGT3A2 or UGT2B7 or UGT2A1 or UGT2B15 or UGT2B17 or UGT2B11 or UGT1A5 or UGT1A9 or UGT1A1 or UGT1A8 or UGT1A10 or UGT1A3 or UGT1A7 or UGT1A4.
- estradiol-17beta + H+ + NADPH + O2 -> estriol + H2O + NADP+ in the endoplasmic reticulum. ESTRr, no gene assigned.
- estriol + UDP-glucuronate -> 16-glucuronide-estriol + UDP in the endoplasmic reticulum. MAR07984 (EC 2.4.1.17), encoded by UGT2B28 or UGT2B4 or UGT1A1 or UGT1A8 or UGT1A10. Closed in the default model.
- estrone [endoplasmic reticulum] + H+ [cytosol] + NADPH [endoplasmic reticulum] -> estradiol-17beta [endoplasmic reticulum] + NADP+ [endoplasmic reticulum]. MAR02041 (EC 1.1.1.62, 1.1.1.64), encoded by HSD17B6 or HSD17B2 or HSD17B1 or HSD17B7 or HSD17B12 or HSD17B11 or HSD17B8. PMID 19027824. Closed in the default model.
- estrone + H+ + NADPH -> estradiol-17beta + NADP+ in the endoplasmic reticulum. Testicular 17-Beta-Hydroxysteroid Dehydrogenase (EC 1.1.1.62), encoded by HSD17B7. PMID 12732193. Closed in the default model.
- 4-androstene-3,17-dione + H+ + NADH -> NAD+ + testosterone in the endoplasmic reticulum. MAR07955 (EC 1.1.1.239), encoded by HSD17B6 or HSD17B2 or HSD17B8. Closed in the default model.
- NADPH + 2 O2 + testosterone -> estradiol-17beta + formate + 2 H2O + NADP+ in the endoplasmic reticulum. MAR07941, encoded by CYP3A43 or CYP2D6 or CYP3A5 or CYP2C18 or CYP2E1 or CYP2J2 or CYP19A1 or CYP1B1 or CYP2C9 or CYP2C8 or CYP1A1 or CYP1A2 or CYP4B1 or CYP2U1 or CYP3A4 or CYP3A7 or CYP2S1 or CYP4F11 or CYP4Z1 or CYP4F12 or CYP4X1 or CYP4F8 or CYP2B6 or CYP2F1 or CYP2A13 or CYP2A7 or CYP2A6 or CYP3A7-CYP3A51P. Closed in the default model.
- H+ + NADPH + O2 + testosterone -> 19-hydroxytestosterone + H2O + NADP+ in the endoplasmic reticulum. MAR07957 (EC 1.14.14.1), encoded by CYP3A43 or CYP2D6 or CYP3A5 or CYP2C18 or CYP2E1 or CYP2J2 or CYP19A1 or CYP1B1 or CYP2C9 or CYP2C8 or CYP1A1 or CYP1A2 or CYP4B1 or CYP2U1 or CYP3A4 or CYP3A7 or CYP2C19 or CYP2S1 or CYP4F11 or CYP4Z1 or CYP4F12 or CYP4X1 or CYP4F8 or CYP2B6 or CYP2F1 or CYP2A13 or CYP2A7 or CYP2A6 or CYP3A7-CYP3A51P. Closed in the default model.
- H+ + NADPH + O2 + testosterone -> 6beta-hydroxytestosterone + H2O + NADP+ in the endoplasmic reticulum. MAR07958 (EC 1.14.14.1), encoded by CYP3A7 or CYP3A7-CYP3A51P. Closed in the default model.
- testosterone + UDP-glucuronate -> testosterone glucuronide + UDP in the endoplasmic reticulum. MAR07959 (EC 2.4.1.17), encoded by UGT2B28 or UGT2B7 or UGT2B17 or UGT1A1 or UGT1A8 or UGT1A10. Closed in the default model.
- 17alpha-hydroxypregnenolone + NAD+ -> 17alpha-hydroxyprogesterone + H+ + NADH in the endoplasmic reticulum. MAR07939 (EC 5.3.3.1), encoded by HSD3B1 or HSD3B2. Closed in the default model.
- 17alpha-hydroxyprogesterone + H+ + NADPH + O2 -> 11-deoxycortisol + H2O + NADP+ in the endoplasmic reticulum. MAR07928 (EC 1.14.99.10), encoded by CYP21A2. Closed in the default model.
- 17alpha-hydroxyprogesterone + H+ + NADPH + 0.5 O2 -> 4-androstene-3,17-dione + acetaldehyde + H2O + NADP+ in the endoplasmic reticulum. MAR07938 (EC 1.14.99.9), encoded by CYP17A1. Closed in the default model.
- cortisone + H+ + NADPH -> cortisol + NADP+ in the endoplasmic reticulum. MAR07942 (EC 1.1.1.146), encoded by HSD11B1. Closed in the default model.
- cortisol + H+ + NADPH -> 11beta-hydroxyandrost-4-ene-3,17-dione + acetaldehyde + H2O + NADP+ in the endoplasmic reticulum. RE2768R (EC 2.3.1.65), encoded by CYP17A1. PMID 10049998.
- cortisone + H+ + NADH -> cortisol + NAD+ in the endoplasmic reticulum. MAR07943 (EC 1.1.1.-), encoded by HSD11B2. Closed in the default model.
- estrone 3-sulfate + H2O -> estrone + H+ + sulfate in the endoplasmic reticulum. MAR07945 (EC 3.1.6.2), encoded by STS. Closed in the default model.
- H2O + pregnenolone sulfate -> H+ + pregnenolone + sulfate in the endoplasmic reticulum. MAR07948 (EC 3.1.6.2), encoded by STS. Closed in the default model.
- NAD+ + pregnenolone -> H+ + NADH + progesterone in the endoplasmic reticulum. MAR07931 (EC 5.3.3.1), encoded by HSD3B1 or HSD3B2. Closed in the default model.
- H+ + NADPH + O2 + progesterone -> 11-deoxycorticosterone + H2O + NADP+ in the endoplasmic reticulum. MAR07932 (EC 1.14.99.10), encoded by CYP21A2. Closed in the default model.
- H+ + NADPH + O2 + progesterone -> 17alpha-hydroxyprogesterone + H2O + NADP+ in the endoplasmic reticulum. MAR07937 (EC 1.14.99.9), encoded by CYP17A1. Closed in the default model.
- cholesterol-sulfate + H2O -> cholesterol + H+ + sulfate in the endoplasmic reticulum. MAR07950 (EC 3.1.6.2), encoded by STS. Closed in the default model.
- dehydroepiandrosterone sulfate + H2O -> dehydroepiandrosterone + H+ + sulfate in the endoplasmic reticulum. MAR07952 (EC 3.1.6.2), encoded by STS. Closed in the default model.
- androsterone + UDP-glucuronate -> androsterone-glucuronide + UDP in the endoplasmic reticulum. MAR07965 (EC 2.4.1.17), encoded by UGT2B28 or UGT2B7 or UGT2B17 or UGT1A1 or UGT1A8 or UGT1A10.
- androsterone + H+ + NADPH + 1.5 O2 -> 16alpha-hydroxydehydroepiandrosterone + 2 H2O + NADP+ in the endoplasmic reticulum. MAR07970 (EC 1.1.1.270), encoded by HSD17B7. Closed in the default model.
- 16alpha-hydroxydehydroepiandrosterone + H+ + NADH -> 5alpha-androstane-3,17-dione + H2O + NAD+ in the endoplasmic reticulum. MAR07971 (EC 5.3.3.1), encoded by HSD3B1 or HSD3B2. Closed in the default model.
- 16alpha-hydroxydehydroepiandrosterone + H+ + NADPH -> 5alpha-androstane-3,17-dione + H2O + NADP+ in the endoplasmic reticulum. MAR07972 (EC 5.3.3.1), encoded by HSD3B1 or HSD3B2. Closed in the default model.
- 17alpha-hydroxypregnenolone + NAD+ -> 17alpha-hydroxyprogesterone + H+ + NADH in the cytosol. MAR07973 (EC 5.3.3.1), encoded by HSD3B1 or HSD3B2.
- 17alpha-hydroxyprogesterone + H+ + NADPH + O2 -> 21-deoxycortisol + H2O + NADP+ in the cytosol. MAR01989 (EC 1.14.15.4), encoded by CYP11B1 or CYP11B2. Closed in the default model.
- 5-alpha-dihydrotestosterone + PAPS -> 5alpha-dihydrotestosterone-sulfate + H+ + PAP in the cytosol. MAR07974 (EC 2.8.2.14), encoded by SULT2A1. Closed in the default model.
- PAPS + testosterone -> H+ + PAP + testosterone sulfate in the cytosol. MAR07978 (EC 2.8.2.14), encoded by SULT2A1. Closed in the default model.
- etiocholanolone + UDP-glucuronate -> etiocholan-3alpha-ol-17-one 3-glucuronide + UDP in the endoplasmic reticulum. MAR07980 (EC 2.4.1.17), encoded by UGT1A1 or UGT1A8 or UGT1A10.
- 5-alpha-dihydrotestosterone + UDP-glucuronate -> 5alpha-dihydrotestosterone-glucuronide + UDP in the endoplasmic reticulum. MAR07987 (EC 2.4.1.17), encoded by UGT2B28 or UGT2B4 or UGT1A1 or UGT1A8 or UGT1A10. Closed in the default model.
- bilirubin + UDP-glucuronate <-> bilirubin-monoglucuronoside + UDP in the endoplasmic reticulum. UDP-Glucuronosyltransferase 1-10 Precursor, Microsomal (EC 2.4.1.17), encoded by UGT1A8. PMID 7945246.
- 4-androstene-3,17-dione + H+ + NADPH + O2 -> H2O + NADP+ + 19-Hydroxyandrost-4-Ene-3,17-Dione in the cytosol. Hydroxylation of Androst-4-Ene-3, 17-Dione (EC 1.14.14.1), encoded by CYP2D6. PMID 21962087. Closed in the default model.
- 16alpha-hydroxyestrone + H+ + NADH -> estriol + NAD+ in the endoplasmic reticulum. ESTR2r (EC 6.2.1.2), no gene assigned. Closed in the default model.

Genes: ACAA1, EHHADH, HSD17B4, HSD17B10, HADHA, HADH, STS, STARD7, STARD8, STARD13, STAR, STARD9, STARD4, STARD5, STARD6, STARD10, COQ6, CYP2E1, CYP4V2, CYP11A1, CYP21A2, HSD3B1, HSD3B2, CYP11B1, CYP11B2, CYP17A1, SRD5A3, SRD5A1, SRD5A2, AKR1C2, AKR1C1, AKR1C3, AKR1C4, UGT2B10, UGT2A3, UGT2B28, UGT3A1, UGT2B4, UGT1A6, UGT3A2, UGT2B7, UGT2A1, UGT2B15, UGT2B17, UGT2B11, UGT1A5, UGT1A9, UGT1A1, UGT1A8, UGT1A10, UGT1A3, UGT1A7, UGT1A4, TPO, CYP3A43, CYP2D6, CYP3A5, CYP2C18, CYP2J2, CYP19A1, CYP1B1, CYP2C9, CYP2C8, CYP1A1, CYP1A2, CYP4B1, CYP2U1, CYP3A4, CYP3A7, CYP2S1, CYP4F11, CYP4Z1, CYP4F12, CYP4X1, CYP4F8, CYP2B6, CYP2F1, CYP2A13, CYP2A7, CYP2A6, CYP3A7-CYP3A51P, HSD11B1, HSD11B2, HSD17B6, HSD17B2, HSD17B8, CYP2C19, HSD17B1, HSD17B7, HSD17B12, HSD17B11, SULT2A1